SRR9220216.asm1 (Gibbons-Lab/2021_microbiome_course_data): Selenoamino acid metabolism
Organism: an organism or community that the file does not name
4 reactions and 6 genes.
The model file names no subsystems; reactions are grouped by the subsystem or pathway that their identifiers have in BiGG, VMH, KEGG or MetaCyc, so a group may be only a fragment of its pathway.

1. Selenate adenylyltransferase (SELADT), EC 2.7.7.4
   ATP + H+ + Selenate → Adenylylselenate + Diphosphate  (cytosol)
   Genes: k141_71_96 or (k141_71_97 and k141_71_98)
   MetaNetX MNXR104310

2. Adenylyl-selenate kinase (ADSELK), EC 2.7.1.25
   Adenylylselenate + ATP → 3'-Phosphoadenylylselenate + ADP + H+  (cytosol)
   Genes: k141_71_96 or (k141_71_97 and k141_71_98)
   MetaNetX MNXR95491

3. O3-Acetyl-L-serine acetate-lyase (adding hydrogen sulfide), cytosol (ACSERL), EC 2.5.1.47
   O-Acetyl-L-serine + Selenide → Acetate + Selenocysteine  (cytosol)
   Genes: k141_259_12 or k141_259_18
   KEGG R03601; MetaNetX MNXR95414

4. Selenocysteine lyase (nadph) (SELCYSLY3)
   NADPH + Selenocysteine → L-Alanine + NADP+ + Selenide  (cytosol)
   Genes: k141_240_16
   MetaNetX MNXR104313

Genes: k141_259_12, k141_259_18, k141_71_96, k141_71_97, k141_71_98, k141_240_16